One subsystem of The Consensus Genome-Scale Metabolic Model of Yeast (vttresearch/Comp2GPR), a genome-scale metabolic model of Saccharomyces cerevisiae S288C: 49 reactions and 116 genes (part 2 of 3).

18. GDP transport
   GDP [cytoplasm] ⇌ GDP [nucleus]
   Genes: (COX9 and COX3 and COX12 and COX13 and COX2 and COX1 and COX4) or (QCR10 and COX3 and COX2) or (COX3 and COX12 and COX2 and COX6 and COX1) or (COX9 and COX3 and COX12 and COX2 and COX8) or (COX9 and COX3 and COX12 and COX2 and COX7) or (COX5A and COX9 and COX3 and COX12 and COX2) or (DHH1 and COX3) or (SSL2 and RAD3 and COX3 and COX7) or (MCM6 and COX7 and MCM2) or (MCM7 and COX7 and MCM2) or (DHR2 and FAL1) or (RVB1 and RVB2 and SWR1) or (INO80 and RVB1) or (COX7 and MCM3 and MCM2) or (SSL2 and QCR10 and RAD3) or (DBP5 and RAD3) or (BRR2 and PRP28) or (COX3 and COX13 and YKU80 and COX12 and COX1 and COX4) or (COX6 and COX9 and YKU80 and COX12) or (COX1 and ATP2) or (YKU70 and ATP2) or (LHS1 and KAR2) or (COX7 and MCM5) or (DBP6 and DBP9) or (COX6 and AFG2 and COX12) or (QCR10 and YKU80) or (COX8 and YKU80) or (COX9 and COX7 and YKU80 and COX12) or (COX5A and COX9 and YKU80 and COX12) or (MCM4 and COX7) or YND1 or HRQ1 or MPH1 or DED1 or DBP8 or YRF1-3 or DBP1 or HFM1 or YLL066C or ROK1 or STH1 or SPF1 or PMA1 or SSB1 or YJL225C or PMR1 or YPK9 or YLL067C or TIF2 or SUV3 or YML133C or SGS1 or DBP2 or DBP3 or YLR419W or DBP7 or PRP22 or VMA1 or PRP43 or CDC48 or YRF1-4 or YPR204W or MTR4 or HCA4 or TIF1 or YRF1-1 or DBP10 or SSB2 or YEL077C or MRH4 or MSS116 or YCF1 or PCA1 or ENA1 or FUN30 or SRS2 or HAS1 or YIL177C or SPB4 or SKI2 or MAK5 or DRS1 or RAD26 or CCC2 or DNA2 or RAD54 or YBT1 or PIF1 or SLH1 or SUB2 or ECM16 or CHL1 or STE6 or YRF1-2 or HMI1 or PRP16 or YRF1-5 or RDH54 or PRP2 or ECM32 or YRF1-7 or RRM3 or YRF1-8 or RRP3 or YFL066C or PRP5 or HCS1 or YRF1-6
   MetaNetX MNXR100096

19. H+ diffusion
   H+ [cytoplasm] ⇌ H+ [nucleus]
   Genes: (COX9 and COX3 and COX12 and COX13 and COX2 and COX1 and COX4) or (QCR10 and COX3 and COX2) or (COX3 and COX12 and COX2 and COX6 and COX1) or (COX9 and COX3 and COX12 and COX2 and COX8) or (COX9 and COX3 and COX12 and COX2 and COX7) or (COX5A and COX9 and COX3 and COX12 and COX2) or (DHH1 and COX3) or (SSL2 and RAD3 and COX3 and COX7) or (MCM6 and COX7 and MCM2) or (MCM7 and COX7 and MCM2) or (DHR2 and FAL1) or (RVB1 and RVB2 and SWR1) or (INO80 and RVB1) or (COX7 and MCM3 and MCM2) or (SSL2 and QCR10 and RAD3) or (DBP5 and RAD3) or (BRR2 and PRP28) or (COX3 and COX13 and YKU80 and COX12 and COX1 and COX4) or (COX6 and COX9 and YKU80 and COX12) or (COX1 and ATP2) or (YKU70 and ATP2) or (LHS1 and KAR2) or (COX7 and MCM5) or (DBP6 and DBP9) or (COX6 and AFG2 and COX12) or (QCR10 and YKU80) or (COX8 and YKU80) or (COX9 and COX7 and YKU80 and COX12) or (COX5A and COX9 and YKU80 and COX12) or (MCM4 and COX7) or YND1 or HRQ1 or MPH1 or DED1 or DBP8 or YRF1-3 or DBP1 or HFM1 or YLL066C or ROK1 or STH1 or SPF1 or PMA1 or SSB1 or YJL225C or PMR1 or YPK9 or YLL067C or TIF2 or SUV3 or YML133C or SGS1 or DBP2 or DBP3 or YLR419W or DBP7 or PRP22 or VMA1 or PRP43 or CDC48 or YRF1-4 or YPR204W or MTR4 or HCA4 or TIF1 or YRF1-1 or DBP10 or SSB2 or YEL077C or MRH4 or MSS116 or YCF1 or PCA1 or ENA1 or FUN30 or SRS2 or HAS1 or YIL177C or SPB4 or SKI2 or MAK5 or DRS1 or RAD26 or CCC2 or DNA2 or RAD54 or YBT1 or PIF1 or SLH1 or SUB2 or ECM16 or CHL1 or STE6 or YRF1-2 or HMI1 or PRP16 or YRF1-5 or RDH54 or PRP2 or ECM32 or YRF1-7 or RRM3 or YRF1-8 or RRP3 or YFL066C or PRP5 or HCS1 or YRF1-6
   MetaNetX MNXR100765

20. hydrogen peroxide transport
   hydrogen peroxide [cytoplasm] ⇌ hydrogen peroxide [nucleus]
   Genes: (COX9 and COX3 and COX12 and COX13 and COX2 and COX1 and COX4) or (QCR10 and COX3 and COX2) or (COX3 and COX12 and COX2 and COX6 and COX1) or (COX9 and COX3 and COX12 and COX2 and COX8) or (COX9 and COX3 and COX12 and COX2 and COX7) or (COX5A and COX9 and COX3 and COX12 and COX2) or (DHH1 and COX3) or (SSL2 and RAD3 and COX3 and COX7) or (MCM6 and COX7 and MCM2) or (MCM7 and COX7 and MCM2) or (DHR2 and FAL1) or (RVB1 and RVB2 and SWR1) or (INO80 and RVB1) or (COX7 and MCM3 and MCM2) or (SSL2 and QCR10 and RAD3) or (DBP5 and RAD3) or (BRR2 and PRP28) or (COX3 and COX13 and YKU80 and COX12 and COX1 and COX4) or (COX6 and COX9 and YKU80 and COX12) or (COX1 and ATP2) or (YKU70 and ATP2) or (LHS1 and KAR2) or (COX7 and MCM5) or (DBP6 and DBP9) or (COX6 and AFG2 and COX12) or (QCR10 and YKU80) or (COX8 and YKU80) or (COX9 and COX7 and YKU80 and COX12) or (COX5A and COX9 and YKU80 and COX12) or (MCM4 and COX7) or YND1 or HRQ1 or MPH1 or DED1 or DBP8 or YRF1-3 or DBP1 or HFM1 or YLL066C or ROK1 or STH1 or SPF1 or PMA1 or SSB1 or YJL225C or PMR1 or YPK9 or YLL067C or TIF2 or SUV3 or YML133C or SGS1 or DBP2 or DBP3 or YLR419W or DBP7 or PRP22 or VMA1 or PRP43 or CDC48 or YRF1-4 or YPR204W or MTR4 or HCA4 or TIF1 or YRF1-1 or DBP10 or SSB2 or YEL077C or MRH4 or MSS116 or YCF1 or PCA1 or ENA1 or FUN30 or SRS2 or HAS1 or YIL177C or SPB4 or SKI2 or MAK5 or DRS1 or RAD26 or CCC2 or DNA2 or RAD54 or YBT1 or PIF1 or SLH1 or SUB2 or ECM16 or CHL1 or STE6 or YRF1-2 or HMI1 or PRP16 or YRF1-5 or RDH54 or PRP2 or ECM32 or YRF1-7 or RRM3 or YRF1-8 or RRP3 or YFL066C or PRP5 or HCS1 or YRF1-6
   MetaNetX MNXR98640

21. inositol hexakisphosphate transport
   myo-inositol hexakisphosphate [cytoplasm] ⇌ myo-inositol hexakisphosphate [nucleus]
   Genes: (COX9 and COX3 and COX12 and COX13 and COX2 and COX1 and COX4) or (QCR10 and COX3 and COX2) or (COX3 and COX12 and COX2 and COX6 and COX1) or (COX9 and COX3 and COX12 and COX2 and COX8) or (COX9 and COX3 and COX12 and COX2 and COX7) or (COX5A and COX9 and COX3 and COX12 and COX2) or (DHH1 and COX3) or (SSL2 and RAD3 and COX3 and COX7) or (MCM6 and COX7 and MCM2) or (MCM7 and COX7 and MCM2) or (DHR2 and FAL1) or (RVB1 and RVB2 and SWR1) or (INO80 and RVB1) or (COX7 and MCM3 and MCM2) or (SSL2 and QCR10 and RAD3) or (DBP5 and RAD3) or (BRR2 and PRP28) or (COX3 and COX13 and YKU80 and COX12 and COX1 and COX4) or (COX6 and COX9 and YKU80 and COX12) or (COX1 and ATP2) or (YKU70 and ATP2) or (LHS1 and KAR2) or (COX7 and MCM5) or (DBP6 and DBP9) or (COX6 and AFG2 and COX12) or (QCR10 and YKU80) or (COX8 and YKU80) or (COX9 and COX7 and YKU80 and COX12) or (COX5A and COX9 and YKU80 and COX12) or (MCM4 and COX7) or YND1 or HRQ1 or MPH1 or DED1 or DBP8 or YRF1-3 or DBP1 or HFM1 or YLL066C or ROK1 or STH1 or SPF1 or PMA1 or SSB1 or YJL225C or PMR1 or YPK9 or YLL067C or TIF2 or SUV3 or YML133C or SGS1 or DBP2 or DBP3 or YLR419W or DBP7 or PRP22 or VMA1 or PRP43 or CDC48 or YRF1-4 or YPR204W or MTR4 or HCA4 or TIF1 or YRF1-1 or DBP10 or SSB2 or YEL077C or MRH4 or MSS116 or YCF1 or PCA1 or ENA1 or FUN30 or SRS2 or HAS1 or YIL177C or SPB4 or SKI2 or MAK5 or DRS1 or RAD26 or CCC2 or DNA2 or RAD54 or YBT1 or PIF1 or SLH1 or SUB2 or ECM16 or CHL1 or STE6 or YRF1-2 or HMI1 or PRP16 or YRF1-5 or RDH54 or PRP2 or ECM32 or YRF1-7 or RRM3 or YRF1-8 or RRP3 or YFL066C or PRP5 or HCS1 or YRF1-6
   MetaNetX MNXR101585

22. L-glutamate transport
   L-glutamate [cytoplasm] ⇌ L-glutamate [nucleus]
   Genes: (COX9 and COX3 and COX12 and COX13 and COX2 and COX1 and COX4) or (QCR10 and COX3 and COX2) or (COX3 and COX12 and COX2 and COX6 and COX1) or (COX9 and COX3 and COX12 and COX2 and COX8) or (COX9 and COX3 and COX12 and COX2 and COX7) or (COX5A and COX9 and COX3 and COX12 and COX2) or (DHH1 and COX3) or (SSL2 and RAD3 and COX3 and COX7) or (MCM6 and COX7 and MCM2) or (MCM7 and COX7 and MCM2) or (DHR2 and FAL1) or (RVB1 and RVB2 and SWR1) or (INO80 and RVB1) or (COX7 and MCM3 and MCM2) or (SSL2 and QCR10 and RAD3) or (DBP5 and RAD3) or (BRR2 and PRP28) or (COX3 and COX13 and YKU80 and COX12 and COX1 and COX4) or (COX6 and COX9 and YKU80 and COX12) or (COX1 and ATP2) or (YKU70 and ATP2) or (LHS1 and KAR2) or (COX7 and MCM5) or (DBP6 and DBP9) or (COX6 and AFG2 and COX12) or (QCR10 and YKU80) or (COX8 and YKU80) or (COX9 and COX7 and YKU80 and COX12) or (COX5A and COX9 and YKU80 and COX12) or (MCM4 and COX7) or YND1 or HRQ1 or MPH1 or DED1 or DBP8 or YRF1-3 or DBP1 or HFM1 or YLL066C or ROK1 or STH1 or SPF1 or PMA1 or SSB1 or YJL225C or PMR1 or YPK9 or YLL067C or TIF2 or SUV3 or YML133C or SGS1 or DBP2 or DBP3 or YLR419W or DBP7 or PRP22 or VMA1 or PRP43 or CDC48 or YRF1-4 or YPR204W or MTR4 or HCA4 or TIF1 or YRF1-1 or DBP10 or SSB2 or YEL077C or MRH4 or MSS116 or YCF1 or PCA1 or ENA1 or FUN30 or SRS2 or HAS1 or YIL177C or SPB4 or SKI2 or MAK5 or DRS1 or RAD26 or CCC2 or DNA2 or RAD54 or YBT1 or PIF1 or SLH1 or SUB2 or ECM16 or CHL1 or STE6 or YRF1-2 or HMI1 or PRP16 or YRF1-5 or RDH54 or PRP2 or ECM32 or YRF1-7 or RRM3 or YRF1-8 or RRP3 or YFL066C or PRP5 or HCS1 or YRF1-6
   MetaNetX MNXR100301

23. L-glutamine transport
   L-glutamine [cytoplasm] ⇌ L-glutamine [nucleus]
   Genes: (COX9 and COX3 and COX12 and COX13 and COX2 and COX1 and COX4) or (QCR10 and COX3 and COX2) or (COX3 and COX12 and COX2 and COX6 and COX1) or (COX9 and COX3 and COX12 and COX2 and COX8) or (COX9 and COX3 and COX12 and COX2 and COX7) or (COX5A and COX9 and COX3 and COX12 and COX2) or (DHH1 and COX3) or (SSL2 and RAD3 and COX3 and COX7) or (MCM6 and COX7 and MCM2) or (MCM7 and COX7 and MCM2) or (DHR2 and FAL1) or (RVB1 and RVB2 and SWR1) or (INO80 and RVB1) or (COX7 and MCM3 and MCM2) or (SSL2 and QCR10 and RAD3) or (DBP5 and RAD3) or (BRR2 and PRP28) or (COX3 and COX13 and YKU80 and COX12 and COX1 and COX4) or (COX6 and COX9 and YKU80 and COX12) or (COX1 and ATP2) or (YKU70 and ATP2) or (LHS1 and KAR2) or (COX7 and MCM5) or (DBP6 and DBP9) or (COX6 and AFG2 and COX12) or (QCR10 and YKU80) or (COX8 and YKU80) or (COX9 and COX7 and YKU80 and COX12) or (COX5A and COX9 and YKU80 and COX12) or (MCM4 and COX7) or YND1 or HRQ1 or MPH1 or DED1 or DBP8 or YRF1-3 or DBP1 or HFM1 or YLL066C or ROK1 or STH1 or SPF1 or PMA1 or SSB1 or YJL225C or PMR1 or YPK9 or YLL067C or TIF2 or SUV3 or YML133C or SGS1 or DBP2 or DBP3 or YLR419W or DBP7 or PRP22 or VMA1 or PRP43 or CDC48 or YRF1-4 or YPR204W or MTR4 or HCA4 or TIF1 or YRF1-1 or DBP10 or SSB2 or YEL077C or MRH4 or MSS116 or YCF1 or PCA1 or ENA1 or FUN30 or SRS2 or HAS1 or YIL177C or SPB4 or SKI2 or MAK5 or DRS1 or RAD26 or CCC2 or DNA2 or RAD54 or YBT1 or PIF1 or SLH1 or SUB2 or ECM16 or CHL1 or STE6 or YRF1-2 or HMI1 or PRP16 or YRF1-5 or RDH54 or PRP2 or ECM32 or YRF1-7 or RRM3 or YRF1-8 or RRP3 or YFL066C or PRP5 or HCS1 or YRF1-6
   MetaNetX MNXR100259

24. nicotinamide diffusion
   nicotinamide [cytoplasm] ⇌ nicotinamide [nucleus]
   Genes: (COX9 and COX3 and COX12 and COX13 and COX2 and COX1 and COX4) or (QCR10 and COX3 and COX2) or (COX3 and COX12 and COX2 and COX6 and COX1) or (COX9 and COX3 and COX12 and COX2 and COX8) or (COX9 and COX3 and COX12 and COX2 and COX7) or (COX5A and COX9 and COX3 and COX12 and COX2) or (DHH1 and COX3) or (SSL2 and RAD3 and COX3 and COX7) or (MCM6 and COX7 and MCM2) or (MCM7 and COX7 and MCM2) or (DHR2 and FAL1) or (RVB1 and RVB2 and SWR1) or (INO80 and RVB1) or (COX7 and MCM3 and MCM2) or (SSL2 and QCR10 and RAD3) or (DBP5 and RAD3) or (BRR2 and PRP28) or (COX3 and COX13 and YKU80 and COX12 and COX1 and COX4) or (COX6 and COX9 and YKU80 and COX12) or (COX1 and ATP2) or (YKU70 and ATP2) or (LHS1 and KAR2) or (COX7 and MCM5) or (DBP6 and DBP9) or (COX6 and AFG2 and COX12) or (QCR10 and YKU80) or (COX8 and YKU80) or (COX9 and COX7 and YKU80 and COX12) or (COX5A and COX9 and YKU80 and COX12) or (MCM4 and COX7) or YND1 or HRQ1 or MPH1 or DED1 or DBP8 or YRF1-3 or DBP1 or HFM1 or YLL066C or ROK1 or STH1 or SPF1 or PMA1 or SSB1 or YJL225C or PMR1 or YPK9 or YLL067C or TIF2 or SUV3 or YML133C or SGS1 or DBP2 or DBP3 or YLR419W or DBP7 or PRP22 or VMA1 or PRP43 or CDC48 or YRF1-4 or YPR204W or MTR4 or HCA4 or TIF1 or YRF1-1 or DBP10 or SSB2 or YEL077C or MRH4 or MSS116 or YCF1 or PCA1 or ENA1 or FUN30 or SRS2 or HAS1 or YIL177C or SPB4 or SKI2 or MAK5 or DRS1 or RAD26 or CCC2 or DNA2 or RAD54 or YBT1 or PIF1 or SLH1 or SUB2 or ECM16 or CHL1 or STE6 or YRF1-2 or HMI1 or PRP16 or YRF1-5 or RDH54 or PRP2 or ECM32 or YRF1-7 or RRM3 or YRF1-8 or RRP3 or YFL066C or PRP5 or HCS1 or YRF1-6
   MetaNetX MNXR101918

25. NMN transport
   NMN [cytoplasm] ⇌ NMN [nucleus]
   Genes: (COX9 and COX3 and COX12 and COX13 and COX2 and COX1 and COX4) or (QCR10 and COX3 and COX2) or (COX3 and COX12 and COX2 and COX6 and COX1) or (COX9 and COX3 and COX12 and COX2 and COX8) or (COX9 and COX3 and COX12 and COX2 and COX7) or (COX5A and COX9 and COX3 and COX12 and COX2) or (DHH1 and COX3) or (SSL2 and RAD3 and COX3 and COX7) or (MCM6 and COX7 and MCM2) or (MCM7 and COX7 and MCM2) or (DHR2 and FAL1) or (RVB1 and RVB2 and SWR1) or (INO80 and RVB1) or (COX7 and MCM3 and MCM2) or (SSL2 and QCR10 and RAD3) or (DBP5 and RAD3) or (BRR2 and PRP28) or (COX3 and COX13 and YKU80 and COX12 and COX1 and COX4) or (COX6 and COX9 and YKU80 and COX12) or (COX1 and ATP2) or (YKU70 and ATP2) or (LHS1 and KAR2) or (COX7 and MCM5) or (DBP6 and DBP9) or (COX6 and AFG2 and COX12) or (QCR10 and YKU80) or (COX8 and YKU80) or (COX9 and COX7 and YKU80 and COX12) or (COX5A and COX9 and YKU80 and COX12) or (MCM4 and COX7) or YND1 or HRQ1 or MPH1 or DED1 or DBP8 or YRF1-3 or DBP1 or HFM1 or YLL066C or ROK1 or STH1 or SPF1 or PMA1 or SSB1 or YJL225C or PMR1 or YPK9 or YLL067C or TIF2 or SUV3 or YML133C or SGS1 or DBP2 or DBP3 or YLR419W or DBP7 or PRP22 or VMA1 or PRP43 or CDC48 or YRF1-4 or YPR204W or MTR4 or HCA4 or TIF1 or YRF1-1 or DBP10 or SSB2 or YEL077C or MRH4 or MSS116 or YCF1 or PCA1 or ENA1 or FUN30 or SRS2 or HAS1 or YIL177C or SPB4 or SKI2 or MAK5 or DRS1 or RAD26 or CCC2 or DNA2 or RAD54 or YBT1 or PIF1 or SLH1 or SUB2 or ECM16 or CHL1 or STE6 or YRF1-2 or HMI1 or PRP16 or YRF1-5 or RDH54 or PRP2 or ECM32 or YRF1-7 or RRM3 or YRF1-8 or RRP3 or YFL066C or PRP5 or HCS1 or YRF1-6
   MetaNetX MNXR101972

26. UMP transport
   UMP [cytoplasm] ⇌ UMP [nucleus]
   Genes: (COX9 and COX3 and COX12 and COX13 and COX2 and COX1 and COX4) or (QCR10 and COX3 and COX2) or (COX3 and COX12 and COX2 and COX6 and COX1) or (COX9 and COX3 and COX12 and COX2 and COX8) or (COX9 and COX3 and COX12 and COX2 and COX7) or (COX5A and COX9 and COX3 and COX12 and COX2) or (DHH1 and COX3) or (SSL2 and RAD3 and COX3 and COX7) or (MCM6 and COX7 and MCM2) or (MCM7 and COX7 and MCM2) or (DHR2 and FAL1) or (RVB1 and RVB2 and SWR1) or (INO80 and RVB1) or (COX7 and MCM3 and MCM2) or (SSL2 and QCR10 and RAD3) or (DBP5 and RAD3) or (BRR2 and PRP28) or (COX3 and COX13 and YKU80 and COX12 and COX1 and COX4) or (COX6 and COX9 and YKU80 and COX12) or (COX1 and ATP2) or (YKU70 and ATP2) or (LHS1 and KAR2) or (COX7 and MCM5) or (DBP6 and DBP9) or (COX6 and AFG2 and COX12) or (QCR10 and YKU80) or (COX8 and YKU80) or (COX9 and COX7 and YKU80 and COX12) or (COX5A and COX9 and YKU80 and COX12) or (MCM4 and COX7) or YND1 or HRQ1 or MPH1 or DED1 or DBP8 or YRF1-3 or DBP1 or HFM1 or YLL066C or ROK1 or STH1 or SPF1 or PMA1 or SSB1 or YJL225C or PMR1 or YPK9 or YLL067C or TIF2 or SUV3 or YML133C or SGS1 or DBP2 or DBP3 or YLR419W or DBP7 or PRP22 or VMA1 or PRP43 or CDC48 or YRF1-4 or YPR204W or MTR4 or HCA4 or TIF1 or YRF1-1 or DBP10 or SSB2 or YEL077C or MRH4 or MSS116 or YCF1 or PCA1 or ENA1 or FUN30 or SRS2 or HAS1 or YIL177C or SPB4 or SKI2 or MAK5 or DRS1 or RAD26 or CCC2 or DNA2 or RAD54 or YBT1 or PIF1 or SLH1 or SUB2 or ECM16 or CHL1 or STE6 or YRF1-2 or HMI1 or PRP16 or YRF1-5 or RDH54 or PRP2 or ECM32 or YRF1-7 or RRM3 or YRF1-8 or RRP3 or YFL066C or PRP5 or HCS1 or YRF1-6
   MetaNetX MNXR105127

27. water diffusion
   H2O [cytoplasm] ⇌ H2O [nucleus]
   Genes: (COX9 and COX3 and COX12 and COX13 and COX2 and COX1 and COX4) or (QCR10 and COX3 and COX2) or (COX3 and COX12 and COX2 and COX6 and COX1) or (COX9 and COX3 and COX12 and COX2 and COX8) or (COX9 and COX3 and COX12 and COX2 and COX7) or (COX5A and COX9 and COX3 and COX12 and COX2) or (DHH1 and COX3) or (SSL2 and RAD3 and COX3 and COX7) or (MCM6 and COX7 and MCM2) or (MCM7 and COX7 and MCM2) or (DHR2 and FAL1) or (RVB1 and RVB2 and SWR1) or (INO80 and RVB1) or (COX7 and MCM3 and MCM2) or (SSL2 and QCR10 and RAD3) or (DBP5 and RAD3) or (BRR2 and PRP28) or (COX3 and COX13 and YKU80 and COX12 and COX1 and COX4) or (COX6 and COX9 and YKU80 and COX12) or (COX1 and ATP2) or (YKU70 and ATP2) or (LHS1 and KAR2) or (COX7 and MCM5) or (DBP6 and DBP9) or (COX6 and AFG2 and COX12) or (QCR10 and YKU80) or (COX8 and YKU80) or (COX9 and COX7 and YKU80 and COX12) or (COX5A and COX9 and YKU80 and COX12) or (MCM4 and COX7) or YND1 or HRQ1 or MPH1 or DED1 or DBP8 or YRF1-3 or DBP1 or HFM1 or YLL066C or ROK1 or STH1 or SPF1 or PMA1 or SSB1 or YJL225C or PMR1 or YPK9 or YLL067C or TIF2 or SUV3 or YML133C or SGS1 or DBP2 or DBP3 or YLR419W or DBP7 or PRP22 or VMA1 or PRP43 or CDC48 or YRF1-4 or YPR204W or MTR4 or HCA4 or TIF1 or YRF1-1 or DBP10 or SSB2 or YEL077C or MRH4 or MSS116 or YCF1 or PCA1 or ENA1 or FUN30 or SRS2 or HAS1 or YIL177C or SPB4 or SKI2 or MAK5 or DRS1 or RAD26 or CCC2 or DNA2 or RAD54 or YBT1 or PIF1 or SLH1 or SUB2 or ECM16 or CHL1 or STE6 or YRF1-2 or HMI1 or PRP16 or YRF1-5 or RDH54 or PRP2 or ECM32 or YRF1-7 or RRM3 or YRF1-8 or RRP3 or YFL066C or PRP5 or HCS1 or YRF1-6
   MetaNetX MNXR98641

28. 1-phosphatidyl-1D-myo-inositol 4,5-bisphosphate (1-16:0, 2-16:1) transport, nucleus-cytoplasm
   1-phosphatidyl-1D-myo-inositol 4,5-bisphosphate (1-16:0, 2-16:1) [nucleus] ⇌ 1-phosphatidyl-1D-myo-inositol 4,5-bisphosphate (1-16:0, 2-16:1) [cytoplasm]
   Genes: (COX9 and COX3 and COX12 and COX13 and COX2 and COX1 and COX4) or (QCR10 and COX3 and COX2) or (COX3 and COX12 and COX2 and COX6 and COX1) or (COX9 and COX3 and COX12 and COX2 and COX8) or (COX9 and COX3 and COX12 and COX2 and COX7) or (COX5A and COX9 and COX3 and COX12 and COX2) or (DHH1 and COX3) or (SSL2 and RAD3 and COX3 and COX7) or (MCM6 and COX7 and MCM2) or (MCM7 and COX7 and MCM2) or (DHR2 and FAL1) or (RVB1 and RVB2 and SWR1) or (INO80 and RVB1) or (COX7 and MCM3 and MCM2) or (SSL2 and QCR10 and RAD3) or (DBP5 and RAD3) or (BRR2 and PRP28) or (COX3 and COX13 and YKU80 and COX12 and COX1 and COX4) or (COX6 and COX9 and YKU80 and COX12) or (COX1 and ATP2) or (YKU70 and ATP2) or (LHS1 and KAR2) or (COX7 and MCM5) or (DBP6 and DBP9) or (COX6 and AFG2 and COX12) or (QCR10 and YKU80) or (COX8 and YKU80) or (COX9 and COX7 and YKU80 and COX12) or (COX5A and COX9 and YKU80 and COX12) or (MCM4 and COX7) or YND1 or HRQ1 or MPH1 or DED1 or DBP8 or YRF1-3 or DBP1 or HFM1 or YLL066C or ROK1 or STH1 or SPF1 or PMA1 or SSB1 or YJL225C or PMR1 or YPK9 or YLL067C or TIF2 or SUV3 or YML133C or SGS1 or DBP2 or DBP3 or YLR419W or DBP7 or PRP22 or VMA1 or PRP43 or CDC48 or YRF1-4 or YPR204W or MTR4 or HCA4 or TIF1 or YRF1-1 or DBP10 or SSB2 or YEL077C or MRH4 or MSS116 or YCF1 or PCA1 or ENA1 or FUN30 or SRS2 or HAS1 or YIL177C or SPB4 or SKI2 or MAK5 or DRS1 or RAD26 or CCC2 or DNA2 or RAD54 or YBT1 or PIF1 or SLH1 or SUB2 or ECM16 or CHL1 or STE6 or YRF1-2 or HMI1 or PRP16 or YRF1-5 or RDH54 or PRP2 or ECM32 or YRF1-7 or RRM3 or YRF1-8 or RRP3 or YFL066C or PRP5 or HCS1 or YRF1-6

29. 1-phosphatidyl-1D-myo-inositol 4,5-bisphosphate (1-16:1, 2-16:1) transport, nucleus-cytoplasm
   1-phosphatidyl-1D-myo-inositol 4,5-bisphosphate (1-16:1, 2-16:1) [nucleus] ⇌ 1-phosphatidyl-1D-myo-inositol 4,5-bisphosphate (1-16:1, 2-16:1) [cytoplasm]
   Genes: (COX9 and COX3 and COX12 and COX13 and COX2 and COX1 and COX4) or (QCR10 and COX3 and COX2) or (COX3 and COX12 and COX2 and COX6 and COX1) or (COX9 and COX3 and COX12 and COX2 and COX8) or (COX9 and COX3 and COX12 and COX2 and COX7) or (COX5A and COX9 and COX3 and COX12 and COX2) or (DHH1 and COX3) or (SSL2 and RAD3 and COX3 and COX7) or (MCM6 and COX7 and MCM2) or (MCM7 and COX7 and MCM2) or (DHR2 and FAL1) or (RVB1 and RVB2 and SWR1) or (INO80 and RVB1) or (COX7 and MCM3 and MCM2) or (SSL2 and QCR10 and RAD3) or (DBP5 and RAD3) or (BRR2 and PRP28) or (COX3 and COX13 and YKU80 and COX12 and COX1 and COX4) or (COX6 and COX9 and YKU80 and COX12) or (COX1 and ATP2) or (YKU70 and ATP2) or (LHS1 and KAR2) or (COX7 and MCM5) or (DBP6 and DBP9) or (COX6 and AFG2 and COX12) or (QCR10 and YKU80) or (COX8 and YKU80) or (COX9 and COX7 and YKU80 and COX12) or (COX5A and COX9 and YKU80 and COX12) or (MCM4 and COX7) or YND1 or HRQ1 or MPH1 or DED1 or DBP8 or YRF1-3 or DBP1 or HFM1 or YLL066C or ROK1 or STH1 or SPF1 or PMA1 or SSB1 or YJL225C or PMR1 or YPK9 or YLL067C or TIF2 or SUV3 or YML133C or SGS1 or DBP2 or DBP3 or YLR419W or DBP7 or PRP22 or VMA1 or PRP43 or CDC48 or YRF1-4 or YPR204W or MTR4 or HCA4 or TIF1 or YRF1-1 or DBP10 or SSB2 or YEL077C or MRH4 or MSS116 or YCF1 or PCA1 or ENA1 or FUN30 or SRS2 or HAS1 or YIL177C or SPB4 or SKI2 or MAK5 or DRS1 or RAD26 or CCC2 or DNA2 or RAD54 or YBT1 or PIF1 or SLH1 or SUB2 or ECM16 or CHL1 or STE6 or YRF1-2 or HMI1 or PRP16 or YRF1-5 or RDH54 or PRP2 or ECM32 or YRF1-7 or RRM3 or YRF1-8 or RRP3 or YFL066C or PRP5 or HCS1 or YRF1-6

30. 1-phosphatidyl-1D-myo-inositol 4,5-bisphosphate (1-18:0, 2-16:1) transport, nucleus-cytoplasm
   1-phosphatidyl-1D-myo-inositol 4,5-bisphosphate (1-18:0, 2-16:1) [nucleus] ⇌ 1-phosphatidyl-1D-myo-inositol 4,5-bisphosphate (1-18:0, 2-16:1) [cytoplasm]
   Genes: (COX9 and COX3 and COX12 and COX13 and COX2 and COX1 and COX4) or (QCR10 and COX3 and COX2) or (COX3 and COX12 and COX2 and COX6 and COX1) or (COX9 and COX3 and COX12 and COX2 and COX8) or (COX9 and COX3 and COX12 and COX2 and COX7) or (COX5A and COX9 and COX3 and COX12 and COX2) or (DHH1 and COX3) or (SSL2 and RAD3 and COX3 and COX7) or (MCM6 and COX7 and MCM2) or (MCM7 and COX7 and MCM2) or (DHR2 and FAL1) or (RVB1 and RVB2 and SWR1) or (INO80 and RVB1) or (COX7 and MCM3 and MCM2) or (SSL2 and QCR10 and RAD3) or (DBP5 and RAD3) or (BRR2 and PRP28) or (COX3 and COX13 and YKU80 and COX12 and COX1 and COX4) or (COX6 and COX9 and YKU80 and COX12) or (COX1 and ATP2) or (YKU70 and ATP2) or (LHS1 and KAR2) or (COX7 and MCM5) or (DBP6 and DBP9) or (COX6 and AFG2 and COX12) or (QCR10 and YKU80) or (COX8 and YKU80) or (COX9 and COX7 and YKU80 and COX12) or (COX5A and COX9 and YKU80 and COX12) or (MCM4 and COX7) or YND1 or HRQ1 or MPH1 or DED1 or DBP8 or YRF1-3 or DBP1 or HFM1 or YLL066C or ROK1 or STH1 or SPF1 or PMA1 or SSB1 or YJL225C or PMR1 or YPK9 or YLL067C or TIF2 or SUV3 or YML133C or SGS1 or DBP2 or DBP3 or YLR419W or DBP7 or PRP22 or VMA1 or PRP43 or CDC48 or YRF1-4 or YPR204W or MTR4 or HCA4 or TIF1 or YRF1-1 or DBP10 or SSB2 or YEL077C or MRH4 or MSS116 or YCF1 or PCA1 or ENA1 or FUN30 or SRS2 or HAS1 or YIL177C or SPB4 or SKI2 or MAK5 or DRS1 or RAD26 or CCC2 or DNA2 or RAD54 or YBT1 or PIF1 or SLH1 or SUB2 or ECM16 or CHL1 or STE6 or YRF1-2 or HMI1 or PRP16 or YRF1-5 or RDH54 or PRP2 or ECM32 or YRF1-7 or RRM3 or YRF1-8 or RRP3 or YFL066C or PRP5 or HCS1 or YRF1-6

31. 1-phosphatidyl-1D-myo-inositol 4,5-bisphosphate (1-18:1, 2-16:1) transport, nucleus-cytoplasm
   1-phosphatidyl-1D-myo-inositol 4,5-bisphosphate (1-18:1, 2-16:1) [nucleus] ⇌ 1-phosphatidyl-1D-myo-inositol 4,5-bisphosphate (1-18:1, 2-16:1) [cytoplasm]
   Genes: (COX9 and COX3 and COX12 and COX13 and COX2 and COX1 and COX4) or (QCR10 and COX3 and COX2) or (COX3 and COX12 and COX2 and COX6 and COX1) or (COX9 and COX3 and COX12 and COX2 and COX8) or (COX9 and COX3 and COX12 and COX2 and COX7) or (COX5A and COX9 and COX3 and COX12 and COX2) or (DHH1 and COX3) or (SSL2 and RAD3 and COX3 and COX7) or (MCM6 and COX7 and MCM2) or (MCM7 and COX7 and MCM2) or (DHR2 and FAL1) or (RVB1 and RVB2 and SWR1) or (INO80 and RVB1) or (COX7 and MCM3 and MCM2) or (SSL2 and QCR10 and RAD3) or (DBP5 and RAD3) or (BRR2 and PRP28) or (COX3 and COX13 and YKU80 and COX12 and COX1 and COX4) or (COX6 and COX9 and YKU80 and COX12) or (COX1 and ATP2) or (YKU70 and ATP2) or (LHS1 and KAR2) or (COX7 and MCM5) or (DBP6 and DBP9) or (COX6 and AFG2 and COX12) or (QCR10 and YKU80) or (COX8 and YKU80) or (COX9 and COX7 and YKU80 and COX12) or (COX5A and COX9 and YKU80 and COX12) or (MCM4 and COX7) or YND1 or HRQ1 or MPH1 or DED1 or DBP8 or YRF1-3 or DBP1 or HFM1 or YLL066C or ROK1 or STH1 or SPF1 or PMA1 or SSB1 or YJL225C or PMR1 or YPK9 or YLL067C or TIF2 or SUV3 or YML133C or SGS1 or DBP2 or DBP3 or YLR419W or DBP7 or PRP22 or VMA1 or PRP43 or CDC48 or YRF1-4 or YPR204W or MTR4 or HCA4 or TIF1 or YRF1-1 or DBP10 or SSB2 or YEL077C or MRH4 or MSS116 or YCF1 or PCA1 or ENA1 or FUN30 or SRS2 or HAS1 or YIL177C or SPB4 or SKI2 or MAK5 or DRS1 or RAD26 or CCC2 or DNA2 or RAD54 or YBT1 or PIF1 or SLH1 or SUB2 or ECM16 or CHL1 or STE6 or YRF1-2 or HMI1 or PRP16 or YRF1-5 or RDH54 or PRP2 or ECM32 or YRF1-7 or RRM3 or YRF1-8 or RRP3 or YFL066C or PRP5 or HCS1 or YRF1-6

32. 1-phosphatidyl-1D-myo-inositol 4,5-bisphosphate (1-16:0, 2-18:1) transport, nucleus-cytoplasm
   1-phosphatidyl-1D-myo-inositol 4,5-bisphosphate (1-16:0, 2-18:1) [nucleus] ⇌ 1-phosphatidyl-1D-myo-inositol 4,5-bisphosphate (1-16:0, 2-18:1) [cytoplasm]
   Genes: (COX9 and COX3 and COX12 and COX13 and COX2 and COX1 and COX4) or (QCR10 and COX3 and COX2) or (COX3 and COX12 and COX2 and COX6 and COX1) or (COX9 and COX3 and COX12 and COX2 and COX8) or (COX9 and COX3 and COX12 and COX2 and COX7) or (COX5A and COX9 and COX3 and COX12 and COX2) or (DHH1 and COX3) or (SSL2 and RAD3 and COX3 and COX7) or (MCM6 and COX7 and MCM2) or (MCM7 and COX7 and MCM2) or (DHR2 and FAL1) or (RVB1 and RVB2 and SWR1) or (INO80 and RVB1) or (COX7 and MCM3 and MCM2) or (SSL2 and QCR10 and RAD3) or (DBP5 and RAD3) or (BRR2 and PRP28) or (COX3 and COX13 and YKU80 and COX12 and COX1 and COX4) or (COX6 and COX9 and YKU80 and COX12) or (COX1 and ATP2) or (YKU70 and ATP2) or (LHS1 and KAR2) or (COX7 and MCM5) or (DBP6 and DBP9) or (COX6 and AFG2 and COX12) or (QCR10 and YKU80) or (COX8 and YKU80) or (COX9 and COX7 and YKU80 and COX12) or (COX5A and COX9 and YKU80 and COX12) or (MCM4 and COX7) or YND1 or HRQ1 or MPH1 or DED1 or DBP8 or YRF1-3 or DBP1 or HFM1 or YLL066C or ROK1 or STH1 or SPF1 or PMA1 or SSB1 or YJL225C or PMR1 or YPK9 or YLL067C or TIF2 or SUV3 or YML133C or SGS1 or DBP2 or DBP3 or YLR419W or DBP7 or PRP22 or VMA1 or PRP43 or CDC48 or YRF1-4 or YPR204W or MTR4 or HCA4 or TIF1 or YRF1-1 or DBP10 or SSB2 or YEL077C or MRH4 or MSS116 or YCF1 or PCA1 or ENA1 or FUN30 or SRS2 or HAS1 or YIL177C or SPB4 or SKI2 or MAK5 or DRS1 or RAD26 or CCC2 or DNA2 or RAD54 or YBT1 or PIF1 or SLH1 or SUB2 or ECM16 or CHL1 or STE6 or YRF1-2 or HMI1 or PRP16 or YRF1-5 or RDH54 or PRP2 or ECM32 or YRF1-7 or RRM3 or YRF1-8 or RRP3 or YFL066C or PRP5 or HCS1 or YRF1-6

33. 1-phosphatidyl-1D-myo-inositol 4,5-bisphosphate (1-16:1, 2-18:1) transport, nucleus-cytoplasm
   1-phosphatidyl-1D-myo-inositol 4,5-bisphosphate (1-16:1, 2-18:1) [nucleus] ⇌ 1-phosphatidyl-1D-myo-inositol 4,5-bisphosphate (1-16:1, 2-18:1) [cytoplasm]
   Genes: (COX9 and COX3 and COX12 and COX13 and COX2 and COX1 and COX4) or (QCR10 and COX3 and COX2) or (COX3 and COX12 and COX2 and COX6 and COX1) or (COX9 and COX3 and COX12 and COX2 and COX8) or (COX9 and COX3 and COX12 and COX2 and COX7) or (COX5A and COX9 and COX3 and COX12 and COX2) or (DHH1 and COX3) or (SSL2 and RAD3 and COX3 and COX7) or (MCM6 and COX7 and MCM2) or (MCM7 and COX7 and MCM2) or (DHR2 and FAL1) or (RVB1 and RVB2 and SWR1) or (INO80 and RVB1) or (COX7 and MCM3 and MCM2) or (SSL2 and QCR10 and RAD3) or (DBP5 and RAD3) or (BRR2 and PRP28) or (COX3 and COX13 and YKU80 and COX12 and COX1 and COX4) or (COX6 and COX9 and YKU80 and COX12) or (COX1 and ATP2) or (YKU70 and ATP2) or (LHS1 and KAR2) or (COX7 and MCM5) or (DBP6 and DBP9) or (COX6 and AFG2 and COX12) or (QCR10 and YKU80) or (COX8 and YKU80) or (COX9 and COX7 and YKU80 and COX12) or (COX5A and COX9 and YKU80 and COX12) or (MCM4 and COX7) or YND1 or HRQ1 or MPH1 or DED1 or DBP8 or YRF1-3 or DBP1 or HFM1 or YLL066C or ROK1 or STH1 or SPF1 or PMA1 or SSB1 or YJL225C or PMR1 or YPK9 or YLL067C or TIF2 or SUV3 or YML133C or SGS1 or DBP2 or DBP3 or YLR419W or DBP7 or PRP22 or VMA1 or PRP43 or CDC48 or YRF1-4 or YPR204W or MTR4 or HCA4 or TIF1 or YRF1-1 or DBP10 or SSB2 or YEL077C or MRH4 or MSS116 or YCF1 or PCA1 or ENA1 or FUN30 or SRS2 or HAS1 or YIL177C or SPB4 or SKI2 or MAK5 or DRS1 or RAD26 or CCC2 or DNA2 or RAD54 or YBT1 or PIF1 or SLH1 or SUB2 or ECM16 or CHL1 or STE6 or YRF1-2 or HMI1 or PRP16 or YRF1-5 or RDH54 or PRP2 or ECM32 or YRF1-7 or RRM3 or YRF1-8 or RRP3 or YFL066C or PRP5 or HCS1 or YRF1-6

34. 1-phosphatidyl-1D-myo-inositol 4,5-bisphosphate (1-18:0, 2-18:1) transport, nucleus-cytoplasm
   1-phosphatidyl-1D-myo-inositol 4,5-bisphosphate (1-18:0, 2-18:1) [nucleus] ⇌ 1-phosphatidyl-1D-myo-inositol 4,5-bisphosphate (1-18:0, 2-18:1) [cytoplasm]
   Genes: (COX9 and COX3 and COX12 and COX13 and COX2 and COX1 and COX4) or (QCR10 and COX3 and COX2) or (COX3 and COX12 and COX2 and COX6 and COX1) or (COX9 and COX3 and COX12 and COX2 and COX8) or (COX9 and COX3 and COX12 and COX2 and COX7) or (COX5A and COX9 and COX3 and COX12 and COX2) or (DHH1 and COX3) or (SSL2 and RAD3 and COX3 and COX7) or (MCM6 and COX7 and MCM2) or (MCM7 and COX7 and MCM2) or (DHR2 and FAL1) or (RVB1 and RVB2 and SWR1) or (INO80 and RVB1) or (COX7 and MCM3 and MCM2) or (SSL2 and QCR10 and RAD3) or (DBP5 and RAD3) or (BRR2 and PRP28) or (COX3 and COX13 and YKU80 and COX12 and COX1 and COX4) or (COX6 and COX9 and YKU80 and COX12) or (COX1 and ATP2) or (YKU70 and ATP2) or (LHS1 and KAR2) or (COX7 and MCM5) or (DBP6 and DBP9) or (COX6 and AFG2 and COX12) or (QCR10 and YKU80) or (COX8 and YKU80) or (COX9 and COX7 and YKU80 and COX12) or (COX5A and COX9 and YKU80 and COX12) or (MCM4 and COX7) or YND1 or HRQ1 or MPH1 or DED1 or DBP8 or YRF1-3 or DBP1 or HFM1 or YLL066C or ROK1 or STH1 or SPF1 or PMA1 or SSB1 or YJL225C or PMR1 or YPK9 or YLL067C or TIF2 or SUV3 or YML133C or SGS1 or DBP2 or DBP3 or YLR419W or DBP7 or PRP22 or VMA1 or PRP43 or CDC48 or YRF1-4 or YPR204W or MTR4 or HCA4 or TIF1 or YRF1-1 or DBP10 or SSB2 or YEL077C or MRH4 or MSS116 or YCF1 or PCA1 or ENA1 or FUN30 or SRS2 or HAS1 or YIL177C or SPB4 or SKI2 or MAK5 or DRS1 or RAD26 or CCC2 or DNA2 or RAD54 or YBT1 or PIF1 or SLH1 or SUB2 or ECM16 or CHL1 or STE6 or YRF1-2 or HMI1 or PRP16 or YRF1-5 or RDH54 or PRP2 or ECM32 or YRF1-7 or RRM3 or YRF1-8 or RRP3 or YFL066C or PRP5 or HCS1 or YRF1-6

Subsystem: Transport [c, n]